AGORA2 Dietzia cinnamea NBRC 102147: Alanine and aspartate metabolism
Organism: Dietzia cinnamea NBRC 102147
7 reactions and 9 genes.

- L-alanine <=> D-alanine in the cytosol. Alanine Racemase (EC 5.1.1.1), encoded by DCI01S_RS10155.
- 2 D-alanine + ATP => ADP + D-Alanyl-D-alanine + H+ + phosphate in the cytosol. D-alanine--D-alanine ligase (EC 6.3.2.4), no gene assigned.
- L-asparagine + H2O => L-aspartate + Ammonium in the cytosol. L-Asparagine Amidohydrolase / Cyanoamino Acid Metabolism / Nitrogen Metabolism Ec:3.5.1.1 Ec:3.5.1.38, encoded by DCI01S_RS10185.
- L-aspartate + ATP + L-citrulline => AMP + N(omega)-(L-Arginino)succinate + H+ + Diphosphate in the cytosol. Argininosuccinate Synthase (EC 6.3.4.5), encoded by DCI01S_RS08125.
- N(omega)-(L-Arginino)succinate <=> L-arginine + Fumarate in the cytosol. Argininosuccinate Lyase (EC 4.3.2.1), encoded by DCI01S_RS08120.
- L-aspartate => Fumarate + Ammonium in the cytosol. L-aspartase (EC 4.3.1.1), encoded by DCI01S_RS11005.
- 2-Oxoglutarate + L-aspartate <=> L-glutamate + Oxaloacetate in the cytosol. Aspartate Transaminase (EC 2.6.1.1), encoded by DCI01S_RS09360 or DCI01S_RS04585 or DCI01S_RS06965 or DCI01S_RS04590.

Genes: DCI01S_RS10155, DCI01S_RS08120, DCI01S_RS08125, DCI01S_RS11005, DCI01S_RS09360, DCI01S_RS04585, DCI01S_RS06965, DCI01S_RS04590, DCI01S_RS10185